Vitamin B6 metabolism in Salmonella enterica subsp enterica serovar Enteritidis str 485549 17
Subsystem of AGORA2 Salmonella enterica subsp enterica serovar Enteritidis str 485549 17, a genome-scale metabolic model of Salmonella enterica subsp enterica serovar Enteritidis str 485549 17, version 2.01. It holds 13 reactions and 13 genes.

1. pyridoxine 5-phosphate synthase, EC 2.6.99.2
   3-Amino-2-oxopropyl phosphate + 1-deoxy-D-xylulose 5-phosphate => 2 H2O + H+ + Pyridoxine 5-phosphate + phosphate  (cytosol)
   Genes: 910413.3.2101.peg
   MetaNetX MNXR8716

2. Pyridoxine 5-Phosphate Oxidase, EC 1.4.3.5
   O2 + Pyridoxine 5-phosphate => Hydrogen peroxide + Pyridoxal 5-phosphate  (cytosol)
   Genes: 910413.3.2473.peg
   MetaNetX MNXR4138

3. Pyridoxal 5-Phosphate Phosphatase, EC 3.1.3.74
   H2O + Pyridoxal 5-phosphate => phosphate + Pyridoxal  (cytosol)
   Genes: 910413.3.1904_16.peg or 910413.3.3367_16.peg
   Rhea 20536; KEGG R00173; MetaNetX MNXR103368

4. Pyridoxal Kinase, EC 2.7.1.35
   ATP + Pyridoxal => ADP + H+ + Pyridoxal 5-phosphate  (cytosol)
   Genes: 910413.3.1950_11.peg or 910413.3.2471_11.peg
   Rhea 10227; KEGG R00174; MetaNetX MNXR103361

5. pyridoxine 5-phosphate oxidase (anaerboic, EC 1.4.3.5
   NAD+ + Pyridoxine 5-phosphate => H+ + NADH + Pyridoxal 5-phosphate  (cytosol)

6. Erythronate 4-phosphate (4per) dehydrogenase, EC 1.1.1.290
   4-Phospho-D-erythronate + NAD+ <=> H+ + NADH + 2-Oxo-3-hydroxy-4-phosphobutanoate  (cytosol)
   Genes: 910413.3.379_3.peg
   MetaNetX MNXR4160

7. O-Phospho-4-hydroxy-L-threonine:2-oxoglutarate aminotransferase, EC 2.6.1.52
   L-glutamate + 2-Oxo-3-hydroxy-4-phosphobutanoate <=> 2-Oxoglutarate + O-Phospho-4-hydroxy-L-threonine  (cytosol)
   Genes: 910413.3.3937.peg
   MetaNetX MNXR32039

8. 4-Hydroxy-L-threonine synthase, EC 4.2.3.1
   H2O + O-Phospho-4-hydroxy-L-threonine => 4-Hydroxy-L-threonine + phosphate  (cytosol)
   Genes: SEEE4917_RS24590
   MetaNetX MNXR239

9. NAD-dependent threonine 4-phosphate dehydrogenase, EC 1.1.1.262
   NAD+ + O-Phospho-4-hydroxy-L-threonine <=> 2-Amino-3-oxo-4-phosphonooxybutyrate + H+ + NADH  (cytosol)
   Genes: 910413.3.720_6.peg
   MetaNetX MNXR85368

10. Pyridoxine biosynthesis glutamine amidotransferase, EC 2.4.2.-
   Glyceraldehyde 3-phosphate + L-glutamine + D-ribulose 5-phosphate(2-) => L-glutamate + 3 H2O + H+ + phosphate + Pyridoxal 5-phosphate  (cytosol)
   MetaNetX MNXR79873

11. Pyridoxamine Kinase, EC 2.7.1.35
   ATP + Pyridoxamine => ADP + H+ + Pyridoxamine 5-phosphate  (cytosol)
   Genes: SEEE4917_RS33025 or SEEE4917_RS35455
   Rhea 25107; KEGG R02493; MetaNetX MNXR103357

12. Pyridoxamine 5-Phosphate Oxidase, EC 1.4.3.5
   H2O + O2 + Pyridoxamine 5-phosphate => Hydrogen peroxide + Ammonium + Pyridoxal 5-phosphate  (cytosol)
   Genes: SEEE4917_RS35465
   MetaNetX MNXR84084

13. Pyridoxine Kinase, EC 2.7.1.35
   ATP + Pyridoxine => ADP + H+ + Pyridoxine 5-phosphate  (cytosol)
   Genes: SEEE4917_RS33025 or SEEE4917_RS35455
   Rhea 25111; KEGG R01909; MetaNetX MNXR103362

Genes: SEEE4917_RS24590, 910413.3.3937.peg, 910413.3.2473.peg, 910413.3.2101.peg, 910413.3.379_3.peg, 910413.3.720_6.peg, SEEE4917_RS35465, SEEE4917_RS33025, SEEE4917_RS35455, 910413.3.1950_11.peg, 910413.3.2471_11.peg, 910413.3.1904_16.peg, 910413.3.3367_16.peg